One carbon pool by folate in Eggerthella lenta
Subsystem of 84112.3 (emmamglass/PATHGENN), a genome-scale metabolic model of Eggerthella lenta. It holds 10 reactions and 12 genes.
The model file names no subsystems; reactions are grouped by the subsystem or pathway that their identifiers have in BiGG, VMH, KEGG or MetaCyc, so a group may be only a fragment of its pathway.
The model names genes by KEGG entries, such as ttr:Tter_0694. These are probably homologs, not this organism's own genes.

1. 5-Formyltetrahydrofolate:L-glutamate N-formiminotransferase (rxn02283_c), EC 2.1.2.5
   5-Formyltetrahydrofolate + L-Glutamate => N-Formyl-L-glutamate + H+ + Tetrahydrofolate  (cytosol)
   Genes: ttr:Tter_0694

2. 10-Formyltetrahydrofolate:L-methionyl-tRNA N-formyltransferase (rxn30128_c), EC 2.1.2.9
   10-Formyltetrahydrofolate + L-Methionyl-tRNA <=> Tetrahydrofolate + N-Formylmethionyl-tRNA + H+  (cytosol)
   Genes: ele:Elen_1712 or srg:XF24_00311 or ean:Eab7_1776 or exm:U719_10860

3. N2-Formyl-N1-(5-phospho-D-ribosyl)glycinamide formyltransferase (rxn35343_c), EC 2.1.2.2
   N-Formyl-GAR + 2 H+ + Tetrahydrofolate <=> GAR + H2O + 5-10-Methenyltetrahydrofolate  (cytosol)
   Genes: ele:Elen_0726 or apib:G8C43_00440

4. 5-Formiminotetrahydrofolate ammonia-lyase (cyclizing) (rxn01654_c), EC 4.3.1.4
   5-Formiminotetrahydrofolate + 2 H+ <=> 5-10-Methenyltetrahydrofolate + NH3  (cytosol)
   Genes: ttr:Tter_0694

5. Methenyltetrahydrofolate Cyclohydrolase (rxn35246_c), EC 3.5.4.9
   H+ + 10-Formyltetrahydrofolate <=> H2O + 5-10-Methenyltetrahydrofolate  (cytosol)
   Genes: ele:Elen_2861

6. Methylenetetrahydrofolate Dehydrogenase (Nadp+) (rxn32777_c), EC 1.5.1.5
   NADPH + 5-10-Methenyltetrahydrofolate <=> NADP + 5-10-Methylenetetrahydrofolate  (cytosol)
   Genes: ele:Elen_2861

7. 5-Methyltetrahydrofolate:Nad+ Oxidoreductase (rxn35346_c), EC 1.5.1.20
   NADH + H+ + 5-10-Methylenetetrahydrofolate <=> NAD + 5-Methyltetrahydrofolate  (cytosol)
   Genes: gpa:GPA_07170 or bbar:RHAL1_02630

8. 5,10-methylenetetrahydrofolate reductase (FADH)-(NADP) (rxn31870_c), EC 1.5.1.20
   NADPH + H+ + 5-10-Methylenetetrahydrofolate <=> NADP + 5-Methyltetrahydrofolate  (cytosol)
   Genes: gpa:GPA_07170 or bbar:RHAL1_02630

9. Formate--Tetrahydrofolate Ligase (rxn31923_c), EC 6.3.4.3
   ATP + Formate + Tetrahydrofolate <=> ADP + Phosphate + 10-Formyltetrahydrofolate  (cytosol)
   Genes: ele:Elen_2864

10. 5-Formyltetrahydrofolate Cyclo-Ligase (rxn32228_c), EC 6.3.3.2
   ATP + 5-Formyltetrahydrofolate => ADP + Phosphate + 5-10-Methenyltetrahydrofolate  (cytosol)
   Genes: ele:Elen_0073